Amino Acid Metabolism in Limosilactobacillus reuteri
Subsystem of Lreu_MM2_3 (Lactobacillus_reuteri_MM41A_GEM), a genome-scale metabolic model of Limosilactobacillus reuteri. It holds 15 reactions and 13 genes.
The model file names no subsystems; reactions are grouped by the subsystem or pathway that their identifiers have in BiGG, VMH, KEGG or MetaCyc, so a group may be only a fragment of its pathway.

1. 2 hydroxy 3 methylbutanoate dehydrogenase
   3-Methyl-2-oxobutanoate + H+ + Nicotinamide adenine dinucleotide - reduced <=> 2 hydroxy 3 methyl butanoate + Nicotinamide adenine dinucleotide  (cytosol)
   Genes: HMPREF0535_RS02655

2. 2 hydroxy 3 methylpentanoate dehydrogenase
   (S)-3-Methyl-2-oxopentanoate + H+ + Nicotinamide adenine dinucleotide - reduced <=> 2 hydroxy 3 methyl pentanoate + Nicotinamide adenine dinucleotide  (cytosol)
   Genes: HMPREF0535_RS02655

3. L 2 hydroxyisocaproate dehydrogenase
   4-Methyl-2-oxopentanoate + H+ + Nicotinamide adenine dinucleotide - reduced <=> L 2 hydroxyisocaproate + Nicotinamide adenine dinucleotide  (cytosol)
   Genes: (HMPREF0535_RS02655 or (HMPREF0535_RS07990 or lp_2349_missing or lp_0350_missing)) or (HMPREF0535_RS02830 or HMPREF0535_RS00330 or HMPREF0535_RS07990)

4. acetyldiaminopimelate transaminase
   2-Oxoglutarate [cytosol] + H+ [cytosol] + N6 Acetyl LL 2 6 diaminoheptanedioate [cytosol] <=> N Acetyl L 2 amino 6 oxopimelate [default] + L-Glutamate [cytosol]
   Genes: HMPREF0535_RS07005

5. aspartate transaminase
   4-Hydroxy-L-glutamate + 2-Oxoglutarate <=> D-4-Hydroxy-2-oxoglutarate + L-Glutamate  (cytosol)
   Genes: HMPREF0535_RS05790

6. aspartate transaminase
   2-Oxoglutarate + L-Cysteine <=> L-Glutamate + Mercaptopyruvate  (cytosol)
   Genes: HMPREF0535_RS05790

7. ornithine transacetylase, EC 2.3.1.35
   N2-Acetyl-L-ornithine + L-Glutamate <=> N-Acetyl-L-glutamate + L Ornithine  (cytosol)
   Genes: HMPREF0535_RS08015 or HMPREF0535_RS01820

8. 2 oxobutanoyl coa phosphotransacetylation
   2-Methylbutanoyl-CoA + Phosphate => 2 methylbutanoyl p + Coenzyme A  (cytosol)
   Genes: HMPREF0535_RS05515

9. 2 methylbutanoyl p acyl kinase
   2 methylbutanoyl p + ADP => 2 methyl butanoic acid + ATP  (cytosol)
   Genes: LLMG_RS11480_missing or HMPREF0535_RS04715

10. 2 methylbutanoic acid transport H symport
   2 methyl butanoic acid [cytosol] + H+ [cytosol] <=> 2 methyl butanoic acid [extracellular space] + H+ [extracellular space]

11. Isovaleryl coa phosphotransacetylation
   Isovaleryl-CoA + Phosphate => Coenzyme A + Isovaleryl phosphate  (cytosol)
   Genes: HMPREF0535_RS05515

12. Isovaleryl p acyl kinase
   ADP + Isovaleryl phosphate => 3 methylbutanoic acid + ATP  (cytosol)
   Genes: LLMG_RS11480_missing or HMPREF0535_RS04715

13. Isobutyryl phosphotransacetylase
   Isobutyryl-CoA + Phosphate => Coenzyme A + Isobutyryl phosphate  (cytosol)
   Genes: HMPREF0535_RS05515

14. Isobutyryl p acyl kinase
   ADP + Isobutyryl phosphate => 2 methylpropanoic acid + ATP  (cytosol)
   Genes: LLMG_RS11480_missing or HMPREF0535_RS04715

15. 2 methylpropanoic acid transport H symport
   2 methylpropanoic acid [cytosol] + H+ [cytosol] <=> 2 methylpropanoic acid [extracellular space] + H+ [extracellular space]